A KEGG organism pathway
Organism: Nocardiopsis changdeensis (Prokaryotes > Bacteria > Actinomycetota > Nocardiopsis)
The steps and any description are KEGG's general ones. This genome's genes are matched to them by orthology.
Only part of this genome's gene assignments is listed here.

Reaction sequence 1 (genes listed for only part of it):
(1) Palmitoyl-CoA => trans-Hexadec-2-enoyl-CoA. Palmitoyl-CoA + FAD <=> trans-Hexadec-2-enoyl-CoA + FADH2 (R01279, EC 1.3.3.6, 1.3.8.7, 1.3.8.8). Catalysed by acyl-CoA oxidase: KGD84_09090; acyl-CoA dehydrogenase: KGD84_08685, KGD84_10740, KGD84_14065; long-chain-acyl-CoA dehydrogenase: KGD84_03860.
(2) trans-Hexadec-2-enoyl-CoA <=> (S)-3-Hydroxyhexadecanoyl-CoA. (S)-3-Hydroxyhexadecanoyl-CoA <=> trans-Hexadec-2-enoyl-CoA + H2O (R04738, EC 4.2.1.17). Catalysed by enoyl-CoA hydratase: KGD84_26260.
(3) (S)-3-Hydroxyhexadecanoyl-CoA <=> 3-Oxopalmitoyl-CoA. Reaction R04737.
(4) 3-Oxopalmitoyl-CoA <=> Tetradecanoyl-CoA + Acetyl-CoA. Tetradecanoyl-CoA + Acetyl-CoA <=> CoA + 3-Oxopalmitoyl-CoA (R03991, EC 2.3.1.16). Catalysed by acetyl-CoA acyltransferase: KGD84_03875, KGD84_11215, KGD84_13135.
(5) Tetradecanoyl-CoA => trans-Tetradec-2-enoyl-CoA. Tetradecanoyl-CoA + FAD <=> trans-Tetradec-2-enoyl-CoA + FADH2 (R03990, EC 1.3.3.6, 1.3.8.7, 1.3.8.8). Catalysed by acyl-CoA oxidase: KGD84_09090; acyl-CoA dehydrogenase: KGD84_08685, KGD84_10740, KGD84_14065; long-chain-acyl-CoA dehydrogenase: KGD84_03860.
(6) trans-Tetradec-2-enoyl-CoA <=> (S)-3-Hydroxytetradecanoyl-CoA. (S)-3-Hydroxytetradecanoyl-CoA <=> trans-Tetradec-2-enoyl-CoA + H2O (R04740, EC 4.2.1.17). Catalysed by enoyl-CoA hydratase: KGD84_26260.
(7) (S)-3-Hydroxytetradecanoyl-CoA <=> 3-Oxotetradecanoyl-CoA. Reaction R04739.
(8) 3-Oxotetradecanoyl-CoA <=> Lauroyl-CoA + Acetyl-CoA. Lauroyl-CoA + Acetyl-CoA <=> CoA + 3-Oxotetradecanoyl-CoA (R03858, EC 2.3.1.16). Catalysed by acetyl-CoA acyltransferase: KGD84_03875, KGD84_11215, KGD84_13135.
(9) Lauroyl-CoA => 2-trans-Dodecenoyl-CoA. Lauroyl-CoA + FAD <=> 2-trans-Dodecenoyl-CoA + FADH2 (R03857, EC 1.3.3.6, 1.3.8.7, 1.3.8.8). Catalysed by acyl-CoA oxidase: KGD84_09090; acyl-CoA dehydrogenase: KGD84_08685, KGD84_10740, KGD84_14065; long-chain-acyl-CoA dehydrogenase: KGD84_03860.
(10) 2-trans-Dodecenoyl-CoA <=> (S)-3-Hydroxydodecanoyl-CoA. (S)-3-Hydroxydodecanoyl-CoA <=> 2-trans-Dodecenoyl-CoA + H2O (R04170, EC 4.2.1.17). Catalysed by enoyl-CoA hydratase: KGD84_26260.
(11) (S)-3-Hydroxydodecanoyl-CoA <=> 3-Oxododecanoyl-CoA. Reaction R04741.
(12) 3-Oxododecanoyl-CoA <=> Decanoyl-CoA + Acetyl-CoA. Decanoyl-CoA + Acetyl-CoA <=> CoA + 3-Oxododecanoyl-CoA (R04742, EC 2.3.1.16). Catalysed by acetyl-CoA acyltransferase: KGD84_03875, KGD84_11215, KGD84_13135.
(13) Decanoyl-CoA => trans-Dec-2-enoyl-CoA. Decanoyl-CoA + FAD <=> trans-Dec-2-enoyl-CoA + FADH2 (R04754, EC 1.3.3.6, 1.3.8.7, 1.3.8.8). Catalysed by acyl-CoA oxidase: KGD84_09090; acyl-CoA dehydrogenase: KGD84_08685, KGD84_10740, KGD84_14065; long-chain-acyl-CoA dehydrogenase: KGD84_03860.
(14) trans-Dec-2-enoyl-CoA <=> (S)-Hydroxydecanoyl-CoA. (S)-Hydroxydecanoyl-CoA <=> trans-Dec-2-enoyl-CoA + H2O (R04744, EC 4.2.1.17). Catalysed by enoyl-CoA hydratase: KGD84_26260.
(15) (S)-Hydroxydecanoyl-CoA <=> 3-Oxodecanoyl-CoA. Reaction R04743.
(16) 3-Oxodecanoyl-CoA <=> Octanoyl-CoA + Acetyl-CoA. Octanoyl-CoA + Acetyl-CoA <=> CoA + 3-Oxodecanoyl-CoA (R03778, EC 2.3.1.16). Catalysed by acetyl-CoA acyltransferase: KGD84_03875, KGD84_11215, KGD84_13135.
(17) Octanoyl-CoA => trans-Oct-2-enoyl-CoA. Octanoyl-CoA + FAD <=> trans-Oct-2-enoyl-CoA + FADH2 (R03777, EC 1.3.3.6, 1.3.8.7, 1.3.8.8). Catalysed by acyl-CoA oxidase: KGD84_09090; acyl-CoA dehydrogenase: KGD84_08685, KGD84_10740, KGD84_14065; long-chain-acyl-CoA dehydrogenase: KGD84_03860.
(18) trans-Oct-2-enoyl-CoA <=> (S)-3-Hydroxyoctanoyl-CoA. (S)-3-Hydroxyoctanoyl-CoA <=> trans-Oct-2-enoyl-CoA + H2O (R04746, EC 4.2.1.17). Catalysed by enoyl-CoA hydratase: KGD84_26260.
(19) (S)-3-Hydroxyoctanoyl-CoA <=> 3-Oxooctanoyl-CoA. Reaction R04745.
(20) 3-Oxooctanoyl-CoA <=> Hexanoyl-CoA + Acetyl-CoA. Hexanoyl-CoA + Acetyl-CoA <=> CoA + 3-Oxooctanoyl-CoA (R04747, EC 2.3.1.16). Catalysed by acetyl-CoA acyltransferase: KGD84_03875, KGD84_11215, KGD84_13135.
(21) Hexanoyl-CoA => trans-Hex-2-enoyl-CoA. Hexanoyl-CoA + FAD <=> trans-Hex-2-enoyl-CoA + FADH2 (R04751, EC 1.3.3.6, 1.3.8.7, 1.3.8.8). Catalysed by acyl-CoA oxidase: KGD84_09090; acyl-CoA dehydrogenase: KGD84_08685, KGD84_10740, KGD84_14065; long-chain-acyl-CoA dehydrogenase: KGD84_03860.
(22) trans-Hex-2-enoyl-CoA <=> (S)-Hydroxyhexanoyl-CoA. (S)-Hydroxyhexanoyl-CoA <=> trans-Hex-2-enoyl-CoA + H2O (R04749, EC 4.2.1.17). Catalysed by enoyl-CoA hydratase: KGD84_26260.
(23) (S)-Hydroxyhexanoyl-CoA <=> 3-Oxohexanoyl-CoA. Reaction R04748.
(24) 3-Oxohexanoyl-CoA <=> Butanoyl-CoA + Acetyl-CoA. Acetyl-CoA + Butanoyl-CoA <=> CoA + 3-Oxohexanoyl-CoA (R01177, EC 2.3.1.16, 2.3.1.9). Catalysed by acetyl-CoA C-acetyltransferase: KGD84_03875, KGD84_25695, KGD84_27345; acetyl-CoA acyltransferase: KGD84_03875, KGD84_11215, KGD84_13135.
(25) Butanoyl-CoA <=> Crotonoyl-CoA. Butanoyl-CoA + FAD <=> FADH2 + Crotonoyl-CoA (R01175, EC 1.3.3.6, 1.3.8.7). Catalysed by acyl-CoA oxidase: KGD84_09090; acyl-CoA dehydrogenase: KGD84_08685, KGD84_10740, KGD84_14065.
(26) Crotonoyl-CoA <=> (S)-3-Hydroxybutanoyl-CoA. (S)-3-Hydroxybutanoyl-CoA <=> Crotonoyl-CoA + H2O (R03026, EC 4.2.1.17). Catalysed by enoyl-CoA hydratase: KGD84_26260.
(27) (S)-3-Hydroxybutanoyl-CoA <=> Acetoacetyl-CoA. Reaction R01975.
(28) Acetoacetyl-CoA <=> Acetyl-CoA. 2 Acetyl-CoA <=> CoA + Acetoacetyl-CoA (R00238, EC 2.3.1.16, 2.3.1.9). Catalysed by acetyl-CoA C-acetyltransferase: KGD84_03875, KGD84_25695, KGD84_27345; acetyl-CoA acyltransferase: KGD84_03875, KGD84_11215, KGD84_13135.

Reaction sequence 2 (genes listed for only part of it):
(1) Acetyl-CoA => Malonyl-CoA. ATP + Acetyl-CoA + HCO3- <=> ADP + Orthophosphate + Malonyl-CoA (R00742, EC 6.4.1.2). Catalysed by acetyl-CoA/propionyl-CoA/long-chain acyl-CoA carboxylase, biotin carboxylase, biotin carboxyl carrier protein: KGD84_04825.
(2) Malonyl-CoA => Malonyl-[acyl-carrier protein]. Malonyl-CoA + Acyl-carrier protein <=> CoA + Malonyl-[acyl-carrier protein] (R01626, EC 2.3.1.39). Catalysed by [acyl-carrier-protein] S-malonyltransferase: KGD84_10535.
(3) From the substrate of step 1: Acetyl-CoA => Acetyl-[acyl-carrier protein]. Reaction R01624.
(4) Acetyl-[acyl-carrier protein] + Malonyl-[acyl-carrier protein] => Acetoacetyl-[acp]. Acetyl-[acyl-carrier protein] + Malonyl-[acyl-carrier protein] <=> Acetoacetyl-[acp] + CO2 + Acyl-carrier protein (R04355, EC 2.3.1.179). Catalysed by 3-oxoacyl-[acyl-carrier-protein] synthase II: fabF (KGD84_10520).
Alternative to steps 3-4: Acetyl-CoA + Malonyl-[acyl-carrier protein] => Acetoacetyl-[acp]. Acetyl-CoA + Malonyl-[acyl-carrier protein] <=> Acetoacetyl-[acp] + CoA + CO2 (R10707, EC 2.3.1.180). Catalysed by 3-oxoacyl-[acyl-carrier-protein] synthase III: KGD84_10530.

Further reactions:
Acetoacetyl-[acp] => (3R)-3-Hydroxybutanoyl-[acyl-carrier protein]. (3R)-3-Hydroxybutanoyl-[acyl-carrier protein] + NADP+ <=> Acetoacetyl-[acp] + NADPH + H+ (R04533, EC 1.1.1.100). Catalysed by 3-oxoacyl-[acyl-carrier protein] reductase: KGD84_11305, KGD84_11685, KGD84_13570, KGD84_16375, KGD84_21020, KGD84_22060, fabG (KGD84_24920), KGD84_30280.
Butyryl-[acp] + Malonyl-[acyl-carrier protein] => 3-Oxohexanoyl-[acp]. Butyryl-[acp] + Malonyl-[acyl-carrier protein] <=> 3-Oxohexanoyl-[acp] + CO2 + Acyl-carrier protein (R04952, EC 2.3.1.179). Catalysed by 3-oxoacyl-[acyl-carrier-protein] synthase II: fabF.
3-Oxohexanoyl-[acp] => (3R)-3-Hydroxyhexanoyl-[acyl-carrier protein]. (3R)-3-Hydroxyhexanoyl-[acyl-carrier protein] + NADP+ <=> 3-Oxohexanoyl-[acp] + NADPH + H+ (R04953, EC 1.1.1.100). Catalysed by 3-oxoacyl-[acyl-carrier protein] reductase: KGD84_11305, KGD84_11685, KGD84_13570, KGD84_16375, KGD84_21020, KGD84_22060, fabG, KGD84_30280.
Hexanoyl-[acp] + Malonyl-[acyl-carrier protein] => 3-Oxooctanoyl-[acp]. Hexanoyl-[acp] + Malonyl-[acyl-carrier protein] <=> 3-Oxooctanoyl-[acp] + CO2 + Acyl-carrier protein (R04957, EC 2.3.1.179). Catalysed by 3-oxoacyl-[acyl-carrier-protein] synthase II: fabF.
3-Oxooctanoyl-[acp] => (3R)-3-Hydroxyoctanoyl-[acyl-carrier protein]. (3R)-3-Hydroxyoctanoyl-[acyl-carrier protein] + NADP+ <=> 3-Oxooctanoyl-[acp] + NADPH + H+ (R04536, EC 1.1.1.100). Catalysed by 3-oxoacyl-[acyl-carrier protein] reductase: KGD84_11305, KGD84_11685, KGD84_13570, KGD84_16375, KGD84_21020, KGD84_22060, fabG, KGD84_30280.
Octanoyl-[acp] + Malonyl-[acyl-carrier protein] => 3-Oxodecanoyl-[acp]. Octanoyl-[acp] + Malonyl-[acyl-carrier protein] <=> 3-Oxodecanoyl-[acp] + CO2 + Acyl-carrier protein (R04960, EC 2.3.1.179). Catalysed by 3-oxoacyl-[acyl-carrier-protein] synthase II: fabF.
3-Oxodecanoyl-[acp] => (3R)-3-Hydroxydecanoyl-[acyl-carrier protein]. (3R)-3-Hydroxydecanoyl-[acyl-carrier protein] + NADP+ <=> 3-Oxodecanoyl-[acp] + NADPH (R04534, EC 1.1.1.100). Catalysed by 3-oxoacyl-[acyl-carrier protein] reductase: KGD84_11305, KGD84_11685, KGD84_13570, KGD84_16375, KGD84_21020, KGD84_22060, fabG, KGD84_30280.
Decanoyl-[acp] + Malonyl-[acyl-carrier protein] => 3-Oxododecanoyl-[acp]. Decanoyl-[acp] + Malonyl-[acyl-carrier protein] <=> 3-Oxododecanoyl-[acp] + CO2 + Acyl-carrier protein (R04963, EC 2.3.1.179). Catalysed by 3-oxoacyl-[acyl-carrier-protein] synthase II: fabF.
3-Oxododecanoyl-[acp] => (3R)-3-Hydroxydodecanoyl-[acyl-carrier protein]. (3R)-3-Hydroxydodecanoyl-[acyl-carrier protein] + NADP+ <=> 3-Oxododecanoyl-[acp] + NADPH + H+ (R04964, EC 1.1.1.100). Catalysed by 3-oxoacyl-[acyl-carrier protein] reductase: KGD84_11305, KGD84_11685, KGD84_13570, KGD84_16375, KGD84_21020, KGD84_22060, fabG, KGD84_30280.
Dodecanoyl-[acyl-carrier protein] + Malonyl-[acyl-carrier protein] => 3-Oxotetradecanoyl-[acp]. Dodecanoyl-[acyl-carrier protein] + Malonyl-[acyl-carrier protein] <=> 3-Oxotetradecanoyl-[acp] + CO2 + Acyl-carrier protein (R04726, EC 2.3.1.179). Catalysed by 3-oxoacyl-[acyl-carrier-protein] synthase II: fabF.
3-Oxotetradecanoyl-[acp] => (3R)-3-Hydroxytetradecanoyl-[acyl-carrier protein]. (3R)-3-Hydroxytetradecanoyl-[acyl-carrier protein] + NADP+ <=> 3-Oxotetradecanoyl-[acp] + NADPH + H+ (R04566, EC 1.1.1.100). Catalysed by 3-oxoacyl-[acyl-carrier protein] reductase: KGD84_11305, KGD84_11685, KGD84_13570, KGD84_16375, KGD84_21020, KGD84_22060, fabG, KGD84_30280.
Tetradecanoyl-[acp] + Malonyl-[acyl-carrier protein] => 3-Oxohexadecanoyl-[acp]. Tetradecanoyl-[acp] + Malonyl-[acyl-carrier protein] <=> 3-Oxohexadecanoyl-[acp] + CO2 + Acyl-carrier protein (R04968, EC 2.3.1.179). Catalysed by 3-oxoacyl-[acyl-carrier-protein] synthase II: fabF.
3-Oxohexadecanoyl-[acp] => (3R)-3-Hydroxypalmitoyl-[acyl-carrier protein]. (3R)-3-Hydroxypalmitoyl-[acyl-carrier protein] + NADP+ <=> 3-Oxohexadecanoyl-[acp] + NADPH + H+ (R04543, EC 1.1.1.100). Catalysed by 3-oxoacyl-[acyl-carrier protein] reductase: KGD84_11305, KGD84_11685, KGD84_13570, KGD84_16375, KGD84_21020, KGD84_22060, fabG, KGD84_30280.
(6Z,9Z,12Z,15Z,18Z,21Z)-Tetracosahexaenoyl-CoA => (2E,6Z,9Z,12Z,15Z,18Z,21Z)-Tetracosaheptaenoyl-CoA. (6Z,9Z,12Z,15Z,18Z,21Z)-Tetracosahexaenoyl-CoA + Oxygen <=> (2E,6Z,9Z,12Z,15Z,18Z,21Z)-Tetracosaheptaenoyl-CoA + Hydrogen peroxide (R07934, EC 1.3.3.6). Catalysed by acyl-CoA oxidase: KGD84_09090.
(6Z,9Z,12Z,15Z,18Z)-Tetracosapentaenoyl-CoA => (2E,6Z,9Z,12Z,15Z,18Z)-Tetracosahexaenoyl-CoA. (6Z,9Z,12Z,15Z,18Z)-Tetracosapentaenoyl-CoA + Oxygen <=> (2E,6Z,9Z,12Z,15Z,18Z)-Tetracosahexaenoyl-CoA + Hydrogen peroxide (R07950, EC 1.3.3.6). Catalysed by acyl-CoA oxidase: KGD84_09090.
Hexadecanoic acid => Palmitoyl-CoA. ATP + Hexadecanoic acid + CoA <=> AMP + Palmitoyl-CoA + Diphosphate (R01280, EC 6.2.1.3). Catalysed by long-chain-fatty-acid---CoA ligase: KGD84_08315, KGD84_09515, KGD84_14075, KGD84_14790, KGD84_22830.
Hexadecanoyl-[acp] => 3-Oxostearoyl-[acp]. Hexadecanoyl-[acp] + Malonyl-[acyl-carrier protein] <=> 3-Oxostearoyl-[acp] + Acyl-carrier protein + CO2 (R07762, EC 2.3.1.179). Catalysed by 3-oxoacyl-[acyl-carrier-protein] synthase II: fabF.
3-Oxostearoyl-[acp] => (3R)-3-Hydroxyoctadecanoyl-[acyl-carrier protein]. 3-Oxostearoyl-[acp] + NADPH + H+ <=> (3R)-3-Hydroxyoctadecanoyl-[acyl-carrier protein] + NADP+ (R07763, EC 1.1.1.100). Catalysed by 3-oxoacyl-[acyl-carrier protein] reductase: KGD84_11305, KGD84_11685, KGD84_13570, KGD84_16375, KGD84_21020, KGD84_22060, fabG, KGD84_30280.
Links Stearoyl-CoA and Oleoyl-CoA. Stearoyl-CoA + 2 Ferrocytochrome b5 + Oxygen + 2 H+ <=> Oleoyl-CoA + 2 Ferricytochrome b5 + 2 H2O (R02222, EC 1.14.19.1). Catalysed by stearoyl-CoA desaturase (Delta-9 desaturase): KGD84_04595.

This pathway is Fatty acid metabolism - Nocardiopsis changdeensis.
KEGG pathway ncg01212
Class: Pathway map

Modules complete in this genome:
beta-Oxidation, acyl-CoA synthesis (M00086)
